Fatty acid elongation in Mycobacterium smegmatis (strain ATCC 700084 / mc(2)155)
Subsystem of Path2Models BMID000000142492, a genome-scale metabolic model of Mycobacterium smegmatis (strain ATCC 700084 / mc(2)155). It holds 20 reactions and 36 genes.
The model assigns no subsystems; reactions are grouped by the KEGG pathway of their KEGG reaction, so a group may be only a fragment of its pathway. Arrows are two-way because the pipeline did not curate directions.

reaction | equation | compartment | EC | gene rule | PMID
butanoyl-CoA:acetyl-CoA C-butanoyltransferase | CoA + 3-oxohexanoyl-CoA ⇌ acetyl-CoA(4-) + butanoyl-CoA | intracellular | 2.3.1.155, 2.3.1.16, 2.3.1.9 | MSMEI_0366 or MSMEI_1856 or MSMEI_2155 or MSMEI_2171 or MSMEI_3524 or MSMEI_4793 or MSMEI_5134 or MSMEI_5369 or MSMEI_5458 or MSMEI_5569 or MSMEI_5763 or MSMEI_5835 or MSMEI_5848 | -
(S)-hydroxyhexanoyl-CoA:NAD+ oxidoreductase | H(+) + NADH(2-) + 3-oxohexanoyl-CoA ⇌ (S)-3-hydroxyhexanoyl-CoA + NAD(+) | intracellular | 1.1.1.211, 1.1.1.35 | MSMEI_5568 | -
(S)-Hydroxyhexanoyl-CoA hydro-lyase | H2O + trans-hex-2-enoyl-CoA ⇌ (S)-3-hydroxyhexanoyl-CoA | intracellular | 4.2.1.-, 4.2.1.17, 4.2.1.74 | MSMEI_1018 or MSMEI_1293 or MSMEI_1350 or MSMEI_1352 or MSMEI_2173 or MSMEI_2269 or MSMEI_2578 or MSMEI_3058 or MSMEI_4592 or MSMEI_5051 or MSMEI_5137 or MSMEI_5138 or MSMEI_5343 or MSMEI_5489 or MSMEI_5568 or MSMEI_5727 or MSMEI_5755 or MSMEI_5840 or MSMEI_6187 | -
(S)-hydroxyoctanoyl-CoA:NAD+ oxidoreductase | H(+) + NADH(2-) + 3-oxooctanoyl-CoA ⇌ (S)-3-hydroxyoctanoyl-CoA + NAD(+) | intracellular | 1.1.1.211, 1.1.1.35 | MSMEI_5568 | -
(S)-Hydroxyoctanoyl-CoA hydro-lyase | H2O + trans-oct-2-enoyl-CoA ⇌ (S)-3-hydroxyoctanoyl-CoA | intracellular | 4.2.1.17, 4.2.1.74 | MSMEI_1018 or MSMEI_1293 or MSMEI_1350 or MSMEI_1352 or MSMEI_2173 or MSMEI_2269 or MSMEI_2578 or MSMEI_3058 or MSMEI_4592 or MSMEI_5051 or MSMEI_5137 or MSMEI_5138 or MSMEI_5343 or MSMEI_5489 or MSMEI_5568 or MSMEI_5727 or MSMEI_5755 or MSMEI_5840 or MSMEI_6187 | -
(S)-hydroxydecanoyl-CoA:NAD+ oxidoreductase | H(+) + NADH(2-) + 3-oxodecanoyl-CoA ⇌ (S)-3-hydroxydecanoyl-CoA + NAD(+) | intracellular | 1.1.1.211, 1.1.1.35 | MSMEI_5568 | -
(S)-Hydroxydecanoyl-CoA hydro-lyase | H2O + trans-dec-2-enoyl-CoA ⇌ (S)-3-hydroxydecanoyl-CoA | intracellular | 4.2.1.17, 4.2.1.74 | MSMEI_1018 or MSMEI_1293 or MSMEI_1350 or MSMEI_1352 or MSMEI_2173 or MSMEI_2269 or MSMEI_2578 or MSMEI_3058 or MSMEI_4592 or MSMEI_5051 or MSMEI_5137 or MSMEI_5138 or MSMEI_5343 or MSMEI_5489 or MSMEI_5568 or MSMEI_5727 or MSMEI_5755 or MSMEI_5840 or MSMEI_6187 | -
(S)-3-hydroxydodecanoyl-CoA:NAD+ oxidoreductase | H(+) + NADH(2-) + 3-oxolauroyl-CoA ⇌ (S)-3-hydroxylauroyl-CoA + NAD(+) | intracellular | 1.1.1.211, 1.1.1.35 | MSMEI_5568 | -
(S)-3-Hydroxydodecanoyl-CoA hydro-lyase | H2O + trans-dodec-2-enoyl-CoA(4-) ⇌ (S)-3-hydroxylauroyl-CoA | intracellular | 4.2.1.17, 4.2.1.74 | MSMEI_1018 or MSMEI_1293 or MSMEI_1350 or MSMEI_1352 or MSMEI_2173 or MSMEI_2269 or MSMEI_2578 or MSMEI_3058 or MSMEI_4592 or MSMEI_5051 or MSMEI_5137 or MSMEI_5138 or MSMEI_5343 or MSMEI_5489 or MSMEI_5568 or MSMEI_5727 or MSMEI_5755 or MSMEI_5840 or MSMEI_6187 | -
(S)-3-Hydroxytetradecanoyl-CoA:NAD+ oxidoreductase | H(+) + NADH(2-) + 3-oxotetradecanoyl-CoA ⇌ (S)-3-hydroxytetradecanoyl-CoA + NAD(+) | intracellular | 1.1.1.211, 1.1.1.35 | MSMEI_5568 | -
(S)-3-Hydroxytetradecanoyl-CoA hydro-lyase | H2O + trans-tetradec-2-enoyl-CoA ⇌ (S)-3-hydroxytetradecanoyl-CoA | intracellular | 4.2.1.17, 4.2.1.74 | MSMEI_1018 or MSMEI_1293 or MSMEI_1350 or MSMEI_1352 or MSMEI_2173 or MSMEI_2269 or MSMEI_2578 or MSMEI_3058 or MSMEI_4592 or MSMEI_5051 or MSMEI_5137 or MSMEI_5138 or MSMEI_5343 or MSMEI_5489 or MSMEI_5568 or MSMEI_5727 or MSMEI_5755 or MSMEI_5840 or MSMEI_6187 | -
(S)-3-Hydroxyhexadecanoyl-CoA:NAD+ oxidoreductase | H(+) + NADH(2-) + 3-oxopalmitoyl-CoA(4-) ⇌ NAD(+) + (S)-3-hydroxypalmitoyl-CoA | intracellular | 1.1.1.211, 1.1.1.35 | MSMEI_5568 | -
(S)-3-Hydroxyhexadecanoyl-CoA hydro-lyase | H2O + (E)-hexadec-2-enoyl-CoA ⇌ (S)-3-hydroxypalmitoyl-CoA | intracellular | 4.2.1.17, 4.2.1.74 | MSMEI_1018 or MSMEI_1293 or MSMEI_1350 or MSMEI_1352 or MSMEI_2173 or MSMEI_2269 or MSMEI_2578 or MSMEI_3058 or MSMEI_4592 or MSMEI_5051 or MSMEI_5137 or MSMEI_5138 or MSMEI_5343 or MSMEI_5489 or MSMEI_5568 or MSMEI_5727 or MSMEI_5755 or MSMEI_5840 or MSMEI_6187 | -
hexadecanoyl-CoA:NADP+ trans-2-oxidoreductase | H(+) + (E)-hexadec-2-enoyl-CoA + NADPH ⇌ NADP(+) + palmitoyl-CoA | intracellular | 1.3.1.38, 1.3.1.8 | MSMEI_4364 | -
trans-Tetradec-2-enoyl-CoA reductase | H(+) + NADPH + trans-tetradec-2-enoyl-CoA ⇌ myristoyl-CoA(4-) + NADP(+) | intracellular | 1.3.1.38, 1.3.1.8 | MSMEI_4364 | -
trans-Dodec-2-enoyl-CoA reductase | H(+) + NADPH + trans-dodec-2-enoyl-CoA(4-) ⇌ lauroyl-CoA(4-) + NADP(+) | intracellular | 1.3.1.38, 1.3.1.8 | MSMEI_4364 | -
trans-Dec-2-enoyl-CoA reductase | H(+) + trans-dec-2-enoyl-CoA + NADPH ⇌ decanoyl-CoA + NADP(+) | intracellular | 1.3.1.38, 1.3.1.8 | MSMEI_4364 | -
trans-Oct-2-enoyl-CoA reductase | H(+) + NADPH + trans-oct-2-enoyl-CoA ⇌ octanoyl-CoA(4-) + NADP(+) | intracellular | 1.3.1.38, 1.3.1.8 | MSMEI_4364 | -
trans-Hex-2-enoyl-CoA reductase | H(+) + NADPH + trans-hex-2-enoyl-CoA ⇌ NADP(+) + hexanoyl-CoA | intracellular | 1.3.1.38, 1.3.1.8 | MSMEI_4364 | -
Palmitoyl-CoA hydrolase | H2O + palmitoyl-CoA ⇌ H(+) + palmitate + CoA | intracellular | 3.1.2.2, 3.1.2.22 | MSMEI_2864 or MSMEI_3146 or MSMEI_4153 | -

Genes: MSMEI_0366, MSMEI_1856, MSMEI_2155, MSMEI_2171, MSMEI_3524, MSMEI_4793, MSMEI_5134, MSMEI_5369, MSMEI_5458, MSMEI_5569, MSMEI_5763, MSMEI_5835, MSMEI_5848, MSMEI_5568, MSMEI_1018, MSMEI_1293, MSMEI_1350, MSMEI_1352, MSMEI_2173, MSMEI_2269, MSMEI_2578, MSMEI_3058, MSMEI_4592, MSMEI_5051, MSMEI_5137, MSMEI_5138, MSMEI_5343, MSMEI_5489, MSMEI_5727, MSMEI_5755, MSMEI_5840, MSMEI_6187, MSMEI_2864, MSMEI_3146, MSMEI_4153, MSMEI_4364